One subsystem of 1122992.3 (emmamglass/bacterialvaginosis_interactions), a genome-scale metabolic model of Hoylesella timonensis 4401737 = DSM 22865 = JCM 15640: 5 reactions and 10 genes.
The model file names no subsystems; reactions are grouped by the subsystem or pathway that their identifiers have in BiGG, VMH, KEGG or MetaCyc, so a group may be only a fragment of its pathway.
Identifiers like peo:AS203_06530 are KEGG genes, often of other species, which seem to stand in for this genome's matching genes.

1. Fumarate Hydratase, EC 4.2.1.2
   L-Malate <=> H2O + Fumarate  (cytosol)
   Genes: peo:AS203_06530

2. Complex_II, EC 1.3.5.1
   Succinate + Q <=> QH2 + Fumarate  (cytosol)
   Genes: caba:SBC2_75270 or pdn:HMPREF9137_0601 or pit:PIN17_A0522 or pdt:Prede_1464

3. Pyruvic Carboxylase, EC 6.4.1.1
   ATP + Pyruvate + H2CO3 => ADP + Phosphate + Oxaloacetate + H+  (cytosol)
   Genes: pdt:Prede_1608 or acou:A5CBH24_22560

4. Malate Dehydrogenase (Nad), EC 1.1.1.299, 1.1.1.37
   NAD + L-Malate <=> NADH + Oxaloacetate + H+  (cytosol)
   Genes: peo:AS203_10025

5. Succinate Thiokinase, EC 6.2.1.5
   ATP + CoA + Succinate <=> ADP + Phosphate + Succinyl-CoA  (cytosol)
   Genes: peo:AS203_11995 or peo:AS203_11990

Subsystem: Citrate cycle (TCA cycle)